One subsystem of SRR9205979.asm1 (Gibbons-Lab/2021_microbiome_course_data), a genome-scale metabolic model of an organism or community that the file does not name: 16 reactions and 21 genes.
The model file names no subsystems; reactions are grouped by the subsystem or pathway that their identifiers have in BiGG, VMH, KEGG or MetaCyc, so a group may be only a fragment of its pathway.

1. Aspartate kinase, EC 2.7.2.4
   L-Aspartate + ATP ⇌ 4-Phospho-L-aspartate + ADP  (cytosol)
   Genes: k141_51_330 or k141_55_125
   Rhea 23776, 23777; KEGG R00480; MetaNetX MNXR96085

2. Aspartate-semialdehyde dehydrogenase, EC 1.2.1.11
   L-Aspartate 4-semialdehyde + Nicotinamide adenine dinucleotide phosphate + Phosphate ⇌ 4-Phospho-L-aspartate + H+ + Nicotinamide adenine dinucleotide phosphate - reduced  (cytosol)
   Genes: k141_51_341
   Rhea 24284, 24285; KEGG R02291; MetaNetX MNXR96039

3. L-allo-threonine dehydrogenase, EC 1.1.1.381
   L-Allo-threonine + Nicotinamide adenine dinucleotide phosphate ⇌ L-2-Amino-3-oxobutanoate + H+ + Nicotinamide adenine dinucleotide phosphate - reduced  (cytosol)
   Genes: k141_57_165
   Rhea 30055, 30056; KEGG R10851; MetaNetX MNXR96121

4. Homoserine dehydrogenase (NADPH), EC 1.1.1.3
   L-Homoserine + Nicotinamide adenine dinucleotide phosphate ⇌ L-Aspartate 4-semialdehyde + H+ + Nicotinamide adenine dinucleotide phosphate - reduced  (cytosol)
   Genes: k141_51_330 or k141_55_125
   Rhea 15761, 15762; KEGG R01775; MetaNetX MNXR100734

5. Dihydrodipicolinate synthase
   L-Aspartate 4-semialdehyde + Pyruvate → 2,3-Dihydrodipicolinate + 2 H2O + H+  (cytosol)
   Genes: k141_41_161
   Rhea 14845, 14846; MetaNetX MNXR125801

6. Dihydrodipicolinate reductase (NADPH), EC 1.3.1.26
   2,3-Dihydrodipicolinate + H+ + Nicotinamide adenine dinucleotide phosphate - reduced → Nicotinamide adenine dinucleotide phosphate + 2,3,4,5-Tetrahydrodipicolinate  (cytosol)
   Genes: k141_55_76
   MetaNetX MNXR134418

7. Tetrahydrodipicolinate succinylase, EC 2.3.1.117
   H2O + Succinyl-CoA + 2,3,4,5-Tetrahydrodipicolinate → Coenzyme A + N-Succinyl-2-L-amino-6-oxoheptanedioate  (cytosol)
   Genes: k141_44_18 or k141_51_328
   Rhea 17325, 17326; KEGG R04365; MetaNetX MNXR104806

8. Succinyldiaminopimelate transaminase, EC 2.6.1.17
   2-Oxoglutarate + N-Succinyl-LL-2,6-diaminoheptanedioate ⇌ L-Glutamate + N-Succinyl-2-L-amino-6-oxoheptanedioate  (cytosol)
   Genes: k141_41_30 or k141_44_40 or k141_51_62 or k141_55_93 or k141_57_83
   Rhea 11960, 11961; KEGG R04475; MetaNetX MNXR104301

9. Homoserine kinase, EC 2.7.1.39
   ATP + L-Homoserine → ADP + H+ + O-Phospho-L-homoserine  (cytosol)
   Genes: k141_26_30
   Rhea 13985, 13986; KEGG R01771; MetaNetX MNXR100737

10. Threonine synthase, EC 4.2.3.1
   H2O + O-Phospho-L-homoserine → Phosphate + L-Threonine  (cytosol)
   Genes: k141_26_29 or k141_44_11
   Rhea 10840, 10841; KEGG R01466; MetaNetX MNXR104846

11. Threonine aldolase, EC 4.1.2.48, 4.1.2.5
   L-Threonine → Acetaldehyde + Glycine  (cytosol)
   Genes: k141_44_58
   Rhea 19625, 19626; KEGG R00751; MetaNetX MNXR104833

12. Phospho-L-threonine phosphatase (periplasmic), EC 3.1.3
   H2O + L-Threonine O-3-phosphate → Phosphate + L-Threonine  (periplasm)
   Genes: k141_32_29
   Rhea 30579, 30580; MetaNetX MNXR103332

13. Succinyl-diaminopimelate desuccinylase, EC 3.5.1.18
   H2O + N-Succinyl-LL-2,6-diaminoheptanedioate → LL-2,6-Diaminoheptanedioate + Succinate  (cytosol)
   Genes: k141_55_233
   Rhea 22608, 22609; KEGG R02734; MetaNetX MNXR104300

14. Diaminopimelate epimerase, EC 5.1.1.7
   LL-2,6-Diaminoheptanedioate ⇌ Meso-2,6-Diaminoheptanedioate  (cytosol)
   Genes: k141_12_8
   Rhea 15393, 15394; KEGG R02735; MetaNetX MNXR97143

15. Diaminopimelate decarboxylase, EC 4.1.1.20
   Meso-2,6-Diaminoheptanedioate + H+ → CO2 + L-Lysine  (cytosol)
   Genes: k141_55_183
   Rhea 15101, 15102; KEGG R00451; MetaNetX MNXR97141

16. L-allo-Threonine Aldolase
   L-Allo-threonine → Acetaldehyde + Glycine  (cytosol)
   Genes: k141_44_58

Genes: k141_51_341, k141_51_330, k141_55_125, k141_57_165, k141_55_183, k141_12_8, k141_55_76, k141_41_161, k141_26_30, k141_32_29, k141_55_233, k141_41_30, k141_44_40, k141_51_62, k141_55_93, k141_57_83, k141_44_18, k141_51_328, k141_44_58, k141_26_29, k141_44_11

Subsystem: Threonine and Lysine Metabolism